One subsystem of Leptolyngbya_sp.O-77 (paromita98/RECONSTRUCTION-OF-GENOME-SCALE-METABOLIC-MODEL), a genome-scale metabolic model of an organism or community that the file does not name: 6 reactions and 8 genes.

1. 4-hydroxybenzaldehyde:NAD+ oxidoreductase, EC 1.2.1.28
   H2O + NAD + p-Hydroxybenzaldehyde <=> 2 H+ + NADH + 4-Hydroxybenzoate  (cytosol)
   Genes: NZ_AP017367_1_2937647_2939080 or NZ_AP017367_1_3377048_3378463 or NZ_AP017367_1_3406046_3404757 or NZ_AP017367_1_834829_833447

2. Benzaldehyde:NAD+ oxidoreductase, EC 1.2.1.29
   H2O + NAD + Benzaldehyde <=> 2 H+ + NADH + Benzoate  (cytosol)
   Genes: NZ_AP017367_1_1610198_1608768 or NZ_AP017367_1_2937647_2939080 or NZ_AP017367_1_3377045_3378466 or NZ_AP017367_1_3406301_3404772 or NZ_AP017367_1_834844_833453

3. p-Methylbenzaldehyde:NADP+ oxidoreductase, EC 1.2.1.28
   H2O + NADP + p-Tolualdehyde <=> 2 H+ + NADPH + Toluate  (cytosol)
   Genes: NZ_AP017367_1_2937647_2939080 or NZ_AP017367_1_3377048_3378463 or NZ_AP017367_1_3406046_3404757

4. rxn03934, EC 1.2.1.28
   H2O + NADP + o-Tolualdehyde <=> 2 H+ + NADPH + o-Toluate  (cytosol)
   Genes: NZ_AP017367_1_2937647_2939080 or NZ_AP017367_1_3377048_3378463 or NZ_AP017367_1_3406046_3404757

5. rxn03935, EC 1.2.1.28
   H2O + NADP + m-Tolualdehyde <=> 2 H+ + NADPH + m-toluate  (cytosol)
   Genes: NZ_AP017367_1_2937647_2939080 or NZ_AP017367_1_3377048_3378463 or NZ_AP017367_1_3406046_3404757

6. 3-hydroxybenzaldehyde:NAD+ oxidoreductase, EC 1.2.1.28
   H2O + NAD + 3-Hydroxybenzaldehyde <=> 2 H+ + NADH + 3-Hydroxybenzoate  (cytosol)
   Genes: NZ_AP017367_1_2937647_2939080 or NZ_AP017367_1_3377048_3378463 or NZ_AP017367_1_3406046_3404757 or NZ_AP017367_1_834829_833447

Genes: NZ_AP017367_1_2937647_2939080, NZ_AP017367_1_3377048_3378463, NZ_AP017367_1_3406046_3404757, NZ_AP017367_1_834829_833447, NZ_AP017367_1_1610198_1608768, NZ_AP017367_1_3377045_3378466, NZ_AP017367_1_3406301_3404772, NZ_AP017367_1_834844_833453

Subsystem: mandelate degradation I